Cardiolipin Biosynthesis CL(i-14:0/16:0/a-17:0/18:0) (SMP0235765, PW237510)

Organism: Homo sapiens
Category: Metabolite Pathway / Metabolic

Description
Cardiolipin (CL) is an important component of the inner mitochondrial membrane where it constitutes about 20% of the total lipid composition. It is essential for the optimal function of numerous enzymes that are involved in mitochondrial energy metabolism (Wikipedia). Cardiolipin biosynthesis occurs mainly in the mitochondria, but there also exists an alternative synthesis route for CDP-diacylglycerol that takes place in the endoplasmic reticulum. This second route may supplement this pathway. All membrane-localized enzymes are coloured dark green in the image. First, dihydroxyacetone phosphate (or glycerone phosphate) from glycolysis is used by the cytosolic enzyme glycerol-3-phosphate dehydrogenase [NAD(+)] to synthesize sn-glycerol 3-phosphate. Second, the mitochondrial outer membrane enzyme glycerol-3-phosphate acyltransferase esterifies an acyl-group to the sn-1 position of sn-glycerol 3-phosphate to form 1-acyl-sn-glycerol 3-phosphate (lysophosphatidic acid or LPA). Third, the enzyme 1-acyl-sn-glycerol-3-phosphate acyltransferase converts LPA into phosphatidic acid (PA or 1,2-diacyl-sn-glycerol 3-phosphate) by esterifying an acyl-group to the sn-2 position of the glycerol backbone. PA is then transferred to the inner mitochondrial membrane to continue cardiolipin synthesis. Fourth, magnesium-dependent phosphatidate cytidylyltransferase catalyzes the conversion of PA into CDP-diacylglycerol. Fifth, CDP-diacylglycerol--glycerol-3-phosphate 3-phosphatidyltransferase synthesizes phosphatidylglycerophosphate (PGP). Sixth, phosphatidylglycerophosphatase and protein-tyrosine phosphatase dephosphorylates PGP to form phosphatidylglycerol (PG). Last, cardiolipin synthase catalyzes the synthesis of cardiolipin by transferring a phosphatidyl group from a second CDP-diacylglycerol to PG. It requires a divalent metal cation cofactor.

Reactions among these elements
1. Dihydroxyacetone phosphate + NADH => Glycerol 3-phosphate + NAD; enzyme: Glycerol-3-phosphate dehydrogenase [NAD(+)], cytoplasmic (GPD1)
2. Isotetradecanoyl-CoA + Glycerol 3-phosphate => Coenzyme A + LysoPA(i-14:0/0:0); enzyme: Glycerol-3-phosphate acyltransferase (GPAM)

Proteins
Glycerol-3-phosphate dehydrogenase [NAD(+)], cytoplasmic (GPD1, P21695); 1-Acyl-sn-glycerol-3-phosphate acyltransferase epsilon (AGPAT5, Q9NUQ2); Phosphatidate cytidylyltransferase 2 (CDS2, O95674); CDP-diacylglycerol--glycerol-3-phosphate 3-phosphatidyltransferase, mitochondrial (PGS1, Q32NB8); Phosphatidylglycerophosphatase and protein-tyrosine phosphatase 1 (PTPMT1, Q8WUK0); Cardiolipin synthase (CRLS1, Q9UJA2); Glycerol-3-phosphate acyltransferase

Genes in the diagram
GPAM

Metabolites
Coenzyme A; Cytidine monophosphate; Cytidine triphosphate; Dihydroxyacetone phosphate; Glycerol 3-phosphate; Hydrogen Ion; Isotetradecanoyl-CoA; LysoPA(i-14:0/0:0); NAD; NADH; PG(16:0/16:0); Phosphate; Pyrophosphate; Water

References
PMID 16678169, PMID 21173190, PMID 22409430, PMID 16460752, PMID 24549054, PMID 7772607, PMID 14702039, PMID 17974005